A KEGG organism pathway
Organism: Streptomyces lunaelactis (Prokaryotes > Bacteria > Actinomycetota > Streptomyces) (part 2 of 2)
Genes are placed on KEGG's reference pathway by orthology. The organism may not use every step.

Further reactions
4-Aminobutanoate <=> Succinate semialdehyde. 4-Aminobutanoate + 2-Oxoglutarate <=> Succinate semialdehyde + L-Glutamate (R01648, EC 2.6.1.19). Catalysed by 4-aminobutyrate aminotransferase: SLUN_32345; 4-aminobutyrate aminotransferase / (S)-3-amino-2-methylpropionate transaminase / 5-aminovalerate transaminase: gabT.
L-Glutamate <=> L-Glutamyl-tRNA(Glu). tRNA(Glu) + L-Glutamate + ATP <=> L-Glutamyl-tRNA(Glu) + Diphosphate + AMP (R05578, EC 6.1.1.17). Catalysed by glutamyl-tRNA synthetase: SLUN_28135.
L-Glutamyl-tRNA(Glu) <=> (S)-4-Amino-5-oxopentanoate. L-Glutamyl-tRNA(Glu) + NADPH + H+ <=> (S)-4-Amino-5-oxopentanoate + tRNA(Glu) + NADP+ (R04109, EC 1.2.1.70). Catalysed by glutamyl-tRNA reductase: SLUN_22775.
(S)-4-Amino-5-oxopentanoate <=> 5-Aminolevulinate. 5-Aminolevulinate <=> (S)-4-Amino-5-oxopentanoate (R02272, EC 5.4.3.8). Catalysed by glutamate-1-semialdehyde 2,1-aminomutase: hemL (SLUN_23120), SLUN_34475.
5-Aminolevulinate <=> Porphobilinogen. 2 5-Aminolevulinate <=> Porphobilinogen + 2 H2O (R00036, EC 4.2.1.24). Catalysed by porphobilinogen synthase: SLUN_22815.
Porphobilinogen <=> Hydroxymethylbilane. 4 Porphobilinogen + H2O <=> Hydroxymethylbilane + 4 Ammonia (R00084, EC 2.5.1.61). Catalysed by hydroxymethylbilane synthase: SLUN_22780, hemC (SLUN_23465).
Hydroxymethylbilane <=> Uroporphyrinogen III. Hydroxymethylbilane <=> Uroporphyrinogen III + H2O (R03165, EC 4.2.1.75). Catalysed by uroporphyrinogen-III synthase: SLUN_15170; uroporphyrinogen III methyltransferase / synthase: SLUN_22785.
Uroporphyrinogen III <=> Precorrin 2. 2 S-Adenosyl-L-methionine + Uroporphyrinogen III <=> 2 S-Adenosyl-L-homocysteine + Precorrin 2 (R03194, EC 2.1.1.107). Catalysed by uroporphyrin-III C-methyltransferase / precorrin-2 dehydrogenase / sirohydrochlorin ferrochelatase: cobA (SLUN_07075); uroporphyrinogen III methyltransferase / synthase: SLUN_22785.
Precorrin 2 <=> Sirohydrochlorin. Precorrin 2 + NAD+ <=> Sirohydrochlorin + NADH + H+ (R03947, EC 1.3.1.76). Catalysed by uroporphyrin-III C-methyltransferase / precorrin-2 dehydrogenase / sirohydrochlorin ferrochelatase: cobA.
Isocitrate <=> Glyoxylate. Isocitrate <=> Succinate + Glyoxylate (R00479, EC 4.1.3.1). Catalysed by isocitrate/methylisocitrate lyase: SLUN_37210.
3-Phospho-D-glycerate <=> 3-Phosphonooxypyruvate. 3-Phospho-D-glycerate + NAD+ <=> 3-Phosphonooxypyruvate + NADH + H+ (R01513, EC 1.1.1.95). Catalysed by D-3-phosphoglycerate dehydrogenase / 2-oxoglutarate reductase: SLUN_27920.
D-Fructose 6-phosphate <=> D-Erythrose 4-phosphate. D-Fructose 6-phosphate + Orthophosphate <=> Acetyl phosphate + D-Erythrose 4-phosphate + H2O (R00761, EC 4.1.2.22). Catalysed by xylulose-5-phosphate/fructose-6-phosphate phosphoketolase: SLUN_02265, SLUN_03245, SLUN_35890.
D-Fructose 6-phosphate <=> D-Fructose 1,6-bisphosphate. Diphosphate + D-Fructose 6-phosphate <=> Orthophosphate + D-Fructose 1,6-bisphosphate (R00764, EC 2.7.1.90). Catalysed by ATP-dependent phosphofructokinase / diphosphate-dependent phosphofructokinase: SLUN_05495, SLUN_10400, SLUN_27375.
D-Ribose 5-phosphate <=> 5-Phospho-alpha-D-ribose 1-diphosphate. ATP + D-Ribose 5-phosphate <=> AMP + 5-Phospho-alpha-D-ribose 1-diphosphate (R01049, EC 2.7.6.1). Catalysed by ribose-phosphate pyrophosphokinase: SLUN_16115.
L-Serine <=> 5,10-Methylenetetrahydromethanopterin. L-Serine + 5,6,7,8-Tetrahydromethanopterin <=> 5,10-Methylenetetrahydromethanopterin + Glycine + H2O (R09099, EC 2.1.2.1). Catalysed by glycine hydroxymethyltransferase: glyA, SLUN_27090, SLUN_27715, SLUN_37385.
2-Phospho-D-glycerate <=> 3-Phospho-D-glycerate (R01518, EC 5.4.2.11). Catalysed by 2,3-bisphosphoglycerate-dependent phosphoglycerate mutase: SLUN_18145.
alpha-D-Glucose 6-phosphate <=> beta-D-Fructose 6-phosphate (R02740, EC 5.3.1.9). Catalysed by glucose-6-phosphate isomerase: SLUN_09320.
Homogentisate <=> 4-Maleylacetoacetate. Homogentisate + Oxygen <=> 4-Maleylacetoacetate (R02519, EC 1.13.11.5). Catalysed by homogentisate 1,2-dioxygenase: SLUN_08050.
Maleylpyruvate <=> 3-Fumarylpyruvate (R03868, EC 5.2.1.4). Catalysed by maleylpyruvate isomerase: SLUN_09400.
4-Hydroxybenzoate <=> Phenol. 4-Hydroxybenzoate <=> Phenol + CO2 (R01238, EC 4.1.1.61). Catalysed by flavin prenyltransferase: SLUN_21360, SLUN_23190.
Formate <=> CO2. Formate + NAD+ <=> H+ + CO2 + NADH (R00519, EC 1.17.1.9). Catalysed by formate dehydrogenase major subunit: SLUN_35645; formate dehydrogenase subunit gamma: SLUN_07890.
S-(Hydroxymethyl)glutathione <=> S-Formylglutathione. S-(Hydroxymethyl)glutathione + NAD+ <=> S-Formylglutathione + NADH + H+ (R06983, EC 1.1.1.284). Catalysed by S-(hydroxymethyl)glutathione dehydrogenase / alcohol dehydrogenase: SLUN_08015, SLUN_11390.
D-Gluconic acid <=> 6-Phospho-D-gluconate. ATP + D-Gluconic acid <=> ADP + 6-Phospho-D-gluconate (R01737, EC 2.7.1.12). Catalysed by gluconokinase: SLUN_07885.
L-Aspartate 4-semialdehyde <=> (2S,4S)-4-Hydroxy-2,3,4,5-tetrahydrodipicolinate. L-Aspartate 4-semialdehyde + Pyruvate <=> (2S,4S)-4-Hydroxy-2,3,4,5-tetrahydrodipicolinate + H2O (R10147, EC 4.3.3.7). Catalysed by 4-hydroxy-tetrahydrodipicolinate synthase: dapA (SLUN_09160), dapA (SLUN_29060).
L-2,4-Diaminobutanoate <=> 1,3-Diaminopropane. L-2,4-Diaminobutanoate <=> 1,3-Diaminopropane + CO2 (R07650, EC 4.1.1.86). Catalysed by L-2,4-diaminobutyrate decarboxylase: SLUN_09765.
Ectoine <=> 5-Hydroxyectoine. Ectoine + 2-Oxoglutarate + Oxygen <=> 5-Hydroxyectoine + Succinate + CO2 (R08050, EC 1.14.11.55). Catalysed by ectoine hydroxylase: thpD (SLUN_09020).
3-Hydroxypimeloyl-CoA <=> 3-Oxopimeloyl-CoA. 3-Hydroxypimeloyl-CoA + NAD+ <=> 3-Oxopimeloyl-CoA + NADH + H+ (R05305, EC 1.1.1.35). Catalysed by 3-hydroxyacyl-CoA dehydrogenase / enoyl-CoA hydratase / 3-hydroxybutyryl-CoA epimerase: SLUN_33975.
3-Oxopimeloyl-CoA <=> Glutaryl-CoA. 3-Oxopimeloyl-CoA + CoA <=> Glutaryl-CoA + Acetyl-CoA (R05586, EC 2.3.1.16). Catalysed by acetyl-CoA acyltransferase: SLUN_09855, SLUN_11415, SLUN_11570, SLUN_25810, SLUN_30655.
Xanthine <=> Urate. Xanthine + NAD+ + H2O <=> Urate + NADH + H+ (R02103, EC 1.17.1.4). Catalysed by xanthine dehydrogenase YagR molybdenum-binding subunit: SLUN_32890; xanthine dehydrogenase YagS FAD-binding subunit: SLUN_32895.
Urate <=> 5-Hydroxyisourate. Urate + Oxygen + H2O <=> 5-Hydroxyisourate + Hydrogen peroxide (R02106, EC 1.7.3.3). Catalysed by urate oxidase: pucL (SLUN_31845).
5-Hydroxyisourate <=> 5-Hydroxy-2-oxo-4-ureido-2,5-dihydro-1H-imidazole-5-carboxylate. 5-Hydroxyisourate + H2O <=> 5-Hydroxy-2-oxo-4-ureido-2,5-dihydro-1H-imidazole-5-carboxylate (R06601, EC 3.5.2.17). Catalysed by 5-hydroxyisourate hydrolase: uraH (SLUN_31840).
5-Hydroxy-2-oxo-4-ureido-2,5-dihydro-1H-imidazole-5-carboxylate <=> (S)-Allantoin. 5-Hydroxy-2-oxo-4-ureido-2,5-dihydro-1H-imidazole-5-carboxylate <=> (S)-Allantoin + CO2 (R06604, EC 4.1.1.97). Catalysed by 2-oxo-4-hydroxy-4-carboxy-5-ureidoimidazoline decarboxylase: SLUN_24685, uraD (SLUN_31835).
(S)-Allantoin <=> Allantoate. (S)-Allantoin + H2O <=> Allantoate (R02425, EC 3.5.2.5). Catalysed by allantoinase: allB (SLUN_32140).
Allantoate <=> (S)-Ureidoglycolate + Urea. Allantoate + H2O <=> (S)-Ureidoglycolate + Urea (R02422, EC 3.5.3.4). Catalysed by allantoicase: alc (SLUN_32145).
Urea <=> HCO3- + Ammonia. Urea + 2 H2O <=> HCO3- + 2 Ammonia (R13420, EC 3.5.1.5). Catalysed by urease subunit alpha: SLUN_02030, SLUN_05545, SLUN_28000; urease subunit beta: SLUN_05550; urease subunit gamma: SLUN_05555; urease subunit gamma/beta: SLUN_02035, ureA (SLUN_27995).
Ammonia <=> L-Glutamine. ATP + L-Glutamate + Ammonia <=> ADP + Orthophosphate + L-Glutamine (R00253, EC 6.3.1.2). Catalysed by glutamine synthetase: SLUN_04720, SLUN_07415, glnA (SLUN_10775), SLUN_10870, glnA (SLUN_11070), SLUN_38515.
1,3,7-Trimethyluric acid <=> 3,6,8-Trimethylallantoin. 1,3,7-Trimethyluric acid + Oxygen + 2 H2O <=> 3,6,8-Trimethylallantoin + CO2 + Hydrogen peroxide (R07981, EC 1.7.3.3). Catalysed by urate oxidase: pucL.
Acrylic acid <=> Acrylamide. Acrylic acid + Ammonia <=> Acrylamide + H2O (R05551, EC 3.5.1.4). Catalysed by amidase: SLUN_04515, SLUN_13365, SLUN_32370.
O-Succinyl-L-homoserine + Hydrogen sulfide <=> L-Homocysteine + Succinate (R01288, EC 2.5.1.48). Catalysed by cystathionine gamma-synthase: SLUN_25180.
Anthranilate <=> Anthraniloyl-CoA. ATP + Anthranilate + CoA <=> AMP + Diphosphate + Anthraniloyl-CoA (R00982, EC 6.2.1.32). Catalysed by 2-aminobenzoate-CoA ligase: SLUN_30220.
Anthraniloyl-CoA <=> 2-Amino-5-oxocyclohex-1-enecarbonyl-CoA. Anthraniloyl-CoA + Oxygen + 2 NADH + 2 H+ <=> 2-Amino-5-oxocyclohex-1-enecarbonyl-CoA + H2O + 2 NAD+ (R03998, EC 1.14.13.40). Catalysed by anthraniloyl-CoA monooxygenase: SLUN_30210.
Anthraniloyl-CoA <=> 2-Amino-5-oxocyclohex-1-enecarbonyl-CoA. Anthraniloyl-CoA + Oxygen + 2 NADPH + 2 H+ <=> 2-Amino-5-oxocyclohex-1-enecarbonyl-CoA + H2O + 2 NADP+ (R03999, EC 1.14.13.40). Catalysed by anthraniloyl-CoA monooxygenase: SLUN_30210.
Thiosulfate <=> Sulfite. Thiosulfate + Cyanide ion <=> Sulfite + Thiocyanate (R01931, EC 2.8.1.1). Catalysed by thiosulfate/3-mercaptopyruvate sulfurtransferase: SLUN_04630, SLUN_18410, SLUN_29675.
Carbamoyl phosphate <=> Ammonia + CO2. ATP + Ammonia + HCO3- <=> ADP + Carbamoyl phosphate + H2O (R00150, EC 2.7.2.2). Catalysed by carbamate kinase: SLUN_35500.
D-Glucose 1-phosphate <=> UDP-glucose. UTP + D-Glucose 1-phosphate <=> Diphosphate + UDP-glucose (R00289, EC 2.7.7.9). Catalysed by UTP--glucose-1-phosphate uridylyltransferase: galU (SLUN_16415).
UDP-glucose <=> UDP-glucuronate. UDP-glucose + H2O + 2 NAD+ <=> UDP-glucuronate + 2 NADH + 2 H+ (R00286, EC 1.1.1.22). Catalysed by UDPglucose 6-dehydrogenase: SLUN_15595.
O-Phospho-L-serine <=> L-Serine. O-Phospho-L-serine + H2O <=> L-Serine + Orthophosphate (R00582, EC 3.1.3.3). Catalysed by phosphoserine phosphatase: serB (SLUN_08700), SLUN_19765.
Ethanol <=> Acetaldehyde. Ethanol + NAD+ <=> Acetaldehyde + NADH + H+ (R00754, EC 1.1.1.1). Catalysed by S-(hydroxymethyl)glutathione dehydrogenase / alcohol dehydrogenase: SLUN_08015, SLUN_11390; acetaldehyde dehydrogenase / alcohol dehydrogenase: SLUN_35545; alcohol dehydrogenase, propanol-preferring: SLUN_32745.
D-Fructose 1-phosphate <=> Glycerone phosphate. D-Fructose 1-phosphate <=> Glycerone phosphate + D-Glyceraldehyde (R02568, EC 4.1.2.13). Catalysed by fructose-bisphosphate aldolase, class II: SLUN_17975, SLUN_21475.
alpha-D-Glucose <=> beta-D-Glucose (R01602, EC 5.1.3.3). Catalysed by aldose 1-epimerase: SLUN_21465, SLUN_31480.
beta-D-Glucose <=> D-Glucono-1,5-lactone. beta-D-Glucose + NAD+ <=> D-Glucono-1,5-lactone + NADH + H+ (R01520, EC 1.1.1.47). Catalysed by glucose 1-dehydrogenase: SLUN_24090, SLUN_31455.
beta-D-Glucose <=> D-Glucono-1,5-lactone. beta-D-Glucose + NADP+ <=> D-Glucono-1,5-lactone + NADPH + H+ (R01521, EC 1.1.1.47). Catalysed by glucose 1-dehydrogenase: SLUN_24090, SLUN_31455.
beta-D-Glucose <=> beta-D-Glucose 6-phosphate. ATP + beta-D-Glucose <=> ADP + beta-D-Glucose 6-phosphate (R01600, EC 2.7.1.2). Catalysed by glucokinase: SLUN_05100, SLUN_10435, SLUN_17960, SLUN_32235.
beta-D-Glucose <=> beta-D-Glucose 6-phosphate. Polyphosphate + beta-D-Glucose <=> Polyphosphate + beta-D-Glucose 6-phosphate (R02187, EC 2.7.1.63). Catalysed by polyphosphate glucokinase: SLUN_25740.
alpha-D-Glucose <=> alpha-D-Glucose 6-phosphate. ATP + alpha-D-Glucose <=> ADP + alpha-D-Glucose 6-phosphate (R01786, EC 2.7.1.2). Catalysed by glucokinase: SLUN_05100, SLUN_10435, SLUN_17960, SLUN_32235.
alpha-D-Glucose <=> alpha-D-Glucose 6-phosphate. Polyphosphate + alpha-D-Glucose <=> Polyphosphate + alpha-D-Glucose 6-phosphate (R02189, EC 2.7.1.63). Catalysed by polyphosphate glucokinase: SLUN_25740.
Butanal <=> Butanoyl-CoA. Butanal + CoA + NAD+ <=> Butanoyl-CoA + NADH + H+ (R01172, EC 1.2.1.10). Catalysed by acetaldehyde dehydrogenase / alcohol dehydrogenase: SLUN_35545.
Butanoyl-CoA <=> Crotonoyl-CoA. Butanoyl-CoA + NADP+ <=> Crotonoyl-CoA + NADPH + H+ (R09738, EC 1.3.1.86). Catalysed by crotonyl-CoA reductase: ccrA (SLUN_32575).
myo-Inositol <=> 2,4,6/3,5-Pentahydroxycyclohexanone. myo-Inositol + NAD+ <=> 2,4,6/3,5-Pentahydroxycyclohexanone + NADH + H+ (R01183, EC 1.1.1.18). Catalysed by myo-inositol 2-dehydrogenase / D-chiro-inositol 1-dehydrogenase: SLUN_32205.
2,4,6/3,5-Pentahydroxycyclohexanone <=> 3D-3,5/4-Trihydroxycyclohexane-1,2-dione. 2,4,6/3,5-Pentahydroxycyclohexanone <=> 3D-3,5/4-Trihydroxycyclohexane-1,2-dione + H2O (R02782, EC 4.2.1.44). Catalysed by inosose dehydratase: SLUN_14010.
3D-3,5/4-Trihydroxycyclohexane-1,2-dione <=> 5-Deoxy-D-glucuronate. 3D-3,5/4-Trihydroxycyclohexane-1,2-dione + H2O <=> 5-Deoxy-D-glucuronate (R08603, EC 3.7.1.22). Catalysed by 3D-(3,5/4)-trihydroxycyclohexane-1,2-dione acylhydrolase (decyclizing): iolD (SLUN_13990).
5-Deoxy-D-glucuronate <=> 2-Deoxy-5-keto-D-gluconic acid (R08503, EC 5.3.1.30). Catalysed by 5-deoxy-glucuronate isomerase: iolB (SLUN_13995).
Benzoyl phosphate <=> Benzoate. Benzoyl phosphate + H2O <=> Benzoate + Orthophosphate (R01421, EC 3.6.1.7). Catalysed by acylphosphatase: SLUN_28310.
Cholesterol <=> Cholest-4-en-3-one. Cholesterol + Oxygen <=> Cholest-4-en-3-one + Hydrogen peroxide (R01459, EC 1.1.3.6). Catalysed by cholesterol oxidase: SLUN_24295, SLUN_36680.
Cholest-4-en-3-one <=> Delta4-Dafachronic acid. Cholest-4-en-3-one + 6 Reduced ferredoxin + 6 H+ + 3 Oxygen <=> Delta4-Dafachronic acid + 6 Oxidized ferredoxin + 4 H2O (R11357, EC 1.14.15.29). Catalysed by cholest-4-en-3-one 26-monooxygenase: SLUN_11575.
Delta4-Dafachronic acid <=> (25S)-3-Oxocholest-4-en-26-oyl-CoA. ATP + Delta4-Dafachronic acid + CoA <=> AMP + Diphosphate + (25S)-3-Oxocholest-4-en-26-oyl-CoA (R10770, EC 6.2.1.42). Catalysed by 3-oxocholest-4-en-26-oate---CoA ligase: SLUN_03045.
(25S)-3-Oxocholest-4-en-26-oyl-CoA <=> 3-Oxocholest-4,24-dien-26-oyl-CoA. (25S)-3-Oxocholest-4-en-26-oyl-CoA + Acceptor <=> 3-Oxocholest-4,24-dien-26-oyl-CoA + Reduced acceptor (R13463, EC 1.3.99.-). Catalysed by 3-oxocholest-4-en-26-oyl-CoA dehydrogenase alpha subunit: SLUN_03495, SLUN_19345; 3-oxocholest-4-en-26-oyl-CoA dehydrogenase beta subunit: SLUN_19335, SLUN_20215.
(25R)-3-Oxocholest-4-en-26-oate <=> (25R)-3-Oxocholest-4-en-26-oyl-CoA. (25R)-3-Oxocholest-4-en-26-oate + ATP + CoA <=> (25R)-3-Oxocholest-4-en-26-oyl-CoA + AMP + Diphosphate (R13461, EC 6.2.1.42). Catalysed by 3-oxocholest-4-en-26-oate---CoA ligase: SLUN_03045.
Pyridoxine <=> Pyridoxal. Pyridoxine + NADP+ <=> Pyridoxal + NADPH + H+ (R01708, EC 1.1.1.65). Catalysed by pyridoxine 4-dehydrogenase: SLUN_02395, SLUN_37520.
Pyridoxamine <=> Pyridoxal. Pyridoxamine + H2O + Oxygen <=> Pyridoxal + Ammonia + Hydrogen peroxide (R01710, EC 1.4.3.5). Catalysed by pyridoxamine 5'-phosphate oxidase: SLUN_17185, pdxH (SLUN_17425).
Pyridoxine <=> Pyridoxal. Pyridoxine + Oxygen <=> Pyridoxal + Hydrogen peroxide (R01711, EC 1.4.3.5). Catalysed by pyridoxamine 5'-phosphate oxidase: SLUN_17185, pdxH.
L-Homoserine <=> O-Phospho-L-homoserine. ATP + L-Homoserine <=> ADP + O-Phospho-L-homoserine (R01771, EC 2.7.1.39). Catalysed by homoserine kinase: SLUN_27045.
O-Phospho-L-homoserine <=> L-Threonine. O-Phospho-L-homoserine + H2O <=> L-Threonine + Orthophosphate (R01466, EC 4.2.3.1). Catalysed by threonine synthase: SLUN_17920, SLUN_25830, SLUN_27040.
L-Threonine <=> Glycine. L-Threonine <=> Glycine + Acetaldehyde (R00751, EC 4.1.2.48). Catalysed by threonine aldolase: SLUN_05145, SLUN_22155.
L-Homoserine <=> L-Aspartate 4-semialdehyde. L-Homoserine + NAD+ <=> L-Aspartate 4-semialdehyde + NADH + H+ (R01773, EC 1.1.1.3). Catalysed by homoserine dehydrogenase: SLUN_27035.
L-Homoserine <=> L-Aspartate 4-semialdehyde. L-Homoserine + NADP+ <=> L-Aspartate 4-semialdehyde + NADPH + H+ (R01775, EC 1.1.1.3). Catalysed by homoserine dehydrogenase: SLUN_27035.
3-[(3aS,4S,7aS)-7a-Methyl-1,5-dioxo-octahydro-1H-inden-4-yl]propanoate <=> 3-[(3aS,4S,7aS)-7a-Methyl-1,5-dioxo-octahydro-1H-inden-4-yl]propanoyl-CoA. ATP + 3-[(3aS,4S,7aS)-7a-Methyl-1,5-dioxo-octahydro-1H-inden-4-yl]propanoate + CoA <=> AMP + Diphosphate + 3-[(3aS,4S,7aS)-7a-Methyl-1,5-dioxo-octahydro-1H-inden-4-yl]propanoyl-CoA (R10769, EC 6.2.1.41). Catalysed by HIP---CoA ligase: SLUN_17115.
3-[(3aS,4S,7aS)-7a-Methyl-1,5-dioxo-octahydro-1H-inden-4-yl]propanoyl-CoA <=> 3-[(3aS,4S,5R,7aS)-5-Hydroxy-7a-methyl-1-oxooctahydro-1H-inden-4-yl]propanoyl-CoA (R13475, EC 1.1.-.-). Catalysed by hydroxylacyl dehydrogenase: SLUN_09865.
L-Rhamnose <=> L-Rhamnulose (R02437, EC 5.3.1.14). Catalysed by L-rhamnose isomerase / sugar isomerase: rhaI (SLUN_03610).
L-Rhamnulose <=> L-Rhamnulose 1-phosphate. ATP + L-Rhamnulose <=> ADP + L-Rhamnulose 1-phosphate (R03014, EC 2.7.1.5). Catalysed by rhamnulokinase: SLUN_03600.
4-Hydroxyphenylacetate <=> 3,4-Dihydroxyphenylacetate. 4-Hydroxyphenylacetate + Oxygen + NADH + H+ <=> 3,4-Dihydroxyphenylacetate + NAD+ + H2O (R02698, EC 1.14.14.9). Catalysed by 4-hydroxyphenylacetate 3-monooxygenase: SLUN_13730, SLUN_27520.
N-Succinyl-LL-2,6-diaminoheptanedioate <=> LL-2,6-Diaminoheptanedioate. N-Succinyl-LL-2,6-diaminoheptanedioate + H2O <=> Succinate + LL-2,6-Diaminoheptanedioate (R02734, EC 3.5.1.18). Catalysed by succinyl-diaminopimelate desuccinylase: SLUN_26050.
LL-2,6-Diaminoheptanedioate <=> meso-2,6-Diaminoheptanedioate (R02735, EC 5.1.1.7). Catalysed by diaminopimelate epimerase: SLUN_29310.
meso-2,6-Diaminoheptanedioate <=> L-Lysine. meso-2,6-Diaminoheptanedioate <=> L-Lysine + CO2 (R00451, EC 4.1.1.20). Catalysed by diaminopimelate decarboxylase: SLUN_15845, SLUN_22955, lysA (SLUN_27030), lysA (SLUN_31695), SLUN_36565.
L-Fuculose 1-phosphate <=> (S)-Lactaldehyde + Glycerone phosphate. L-Fuculose 1-phosphate <=> Glycerone phosphate + (S)-Lactaldehyde (R02262, EC 4.1.2.17). Catalysed by L-fuculose-phosphate aldolase: SLUN_08910.
2-Carboxy-2,5-dihydro-5-oxofuran-2-acetate <=> 2-Oxo-2,3-dihydrofuran-5-acetate. 2-Carboxy-2,5-dihydro-5-oxofuran-2-acetate <=> 2-Oxo-2,3-dihydrofuran-5-acetate + CO2 (R03470, EC 4.1.1.44). Catalysed by 4-carboxymuconolactone decarboxylase: SLUN_36935; 3-oxoadipate enol-lactonase / 4-carboxymuconolactone decarboxylase: pcaC.
D-Allose 6-phosphate <=> D-Allulose 6-phosphate (R09030, EC 5.3.1.6). Catalysed by ribose 5-phosphate isomerase B: SLUN_13385.
3-Hydroxy-3-(4-methylpent-3-en-1-yl)glutaryl-CoA <=> 7-Methyl-3-oxo-6-octenoyl-CoA. 3-Hydroxy-3-(4-methylpent-3-en-1-yl)glutaryl-CoA <=> 7-Methyl-3-oxo-6-octenoyl-CoA + Acetate (R08090, EC 4.1.3.4). Catalysed by hydroxymethylglutaryl-CoA lyase: SLUN_14230.
7-Methyl-3-oxo-6-octenoyl-CoA <=> 5-Methylhex-4-enoyl-CoA + Acetyl-CoA. 7-Methyl-3-oxo-6-octenoyl-CoA + CoA <=> 5-Methylhex-4-enoyl-CoA + Acetyl-CoA (R08091, EC 2.3.1.16). Catalysed by acetyl-CoA acyltransferase: SLUN_09855, SLUN_11415, SLUN_11570, SLUN_25810, SLUN_30655.
(2E)-5-Methylhexa-2,4-dienoyl-CoA <=> 3-Hydroxy-5-methylhex-4-enoyl-CoA. (2E)-5-Methylhexa-2,4-dienoyl-CoA + H2O <=> 3-Hydroxy-5-methylhex-4-enoyl-CoA (R08093, EC 4.2.1.17). Catalysed by enoyl-CoA hydratase: SLUN_27680; 3-hydroxyacyl-CoA dehydrogenase / enoyl-CoA hydratase / 3-hydroxybutyryl-CoA epimerase: SLUN_33975.
3-Hydroxy-5-methylhex-4-enoyl-CoA <=> 5-Methyl-3-oxo-4-hexenoyl-CoA. 3-Hydroxy-5-methylhex-4-enoyl-CoA + NAD+ <=> 5-Methyl-3-oxo-4-hexenoyl-CoA + NADH + H+ (R08094, EC 1.1.1.35). Catalysed by 3-hydroxyacyl-CoA dehydrogenase / enoyl-CoA hydratase / 3-hydroxybutyryl-CoA epimerase: SLUN_33975.
5-Methyl-3-oxo-4-hexenoyl-CoA <=> 3-Methylcrotonyl-CoA. 5-Methyl-3-oxo-4-hexenoyl-CoA + CoA <=> 3-Methylcrotonyl-CoA + Acetyl-CoA (R08095, EC 2.3.1.16). Catalysed by acetyl-CoA acyltransferase: SLUN_09855, SLUN_11415, SLUN_11570, SLUN_25810, SLUN_30655.
O-Phospho-L-serine <=> 3-Phosphonooxypyruvate. O-Phospho-L-serine + 2-Oxoglutarate <=> 3-Phosphonooxypyruvate + L-Glutamate (R04173, EC 2.6.1.52). Catalysed by phosphoserine aminotransferase: SLUN_17555.
2,3,4,5-Tetrahydrodipicolinate <=> (2S,4S)-4-Hydroxy-2,3,4,5-tetrahydrodipicolinate. 2,3,4,5-Tetrahydrodipicolinate + NAD+ + H2O <=> (2S,4S)-4-Hydroxy-2,3,4,5-tetrahydrodipicolinate + NADH + H+ (R04198, EC 1.17.1.8). Catalysed by 4-hydroxy-tetrahydrodipicolinate reductase: SLUN_29035.
2,3,4,5-Tetrahydrodipicolinate <=> (2S,4S)-4-Hydroxy-2,3,4,5-tetrahydrodipicolinate. 2,3,4,5-Tetrahydrodipicolinate + NADP+ + H2O <=> (2S,4S)-4-Hydroxy-2,3,4,5-tetrahydrodipicolinate + NADPH + H+ (R04199, EC 1.17.1.8). Catalysed by 4-hydroxy-tetrahydrodipicolinate reductase: SLUN_29035.
2,3,4,5-Tetrahydrodipicolinate <=> N-Succinyl-2-L-amino-6-oxoheptanedioate. Succinyl-CoA + 2,3,4,5-Tetrahydrodipicolinate + H2O <=> CoA + N-Succinyl-2-L-amino-6-oxoheptanedioate (R04365, EC 2.3.1.117). Catalysed by 2,3,4,5-tetrahydropyridine-2,6-dicarboxylate N-succinyltransferase: dapD (SLUN_09175).
N-Succinyl-LL-2,6-diaminoheptanedioate <=> N-Succinyl-2-L-amino-6-oxoheptanedioate. N-Succinyl-LL-2,6-diaminoheptanedioate + 2-Oxoglutarate <=> N-Succinyl-2-L-amino-6-oxoheptanedioate + L-Glutamate (R04475, EC 2.6.1.17). Catalysed by acetylornithine/N-succinyldiaminopimelate aminotransferase: SLUN_07195, SLUN_38405; N-succinyldiaminopimelate aminotransferase: SLUN_21345.
Chloroacetaldehyde <=> Chloroacetic acid. Chloroacetaldehyde + NAD+ + H2O <=> Chloroacetic acid + NADH + H+ (R05286, EC 1.2.1.3). Catalysed by aldehyde dehydrogenase (NAD+): SLUN_08020, SLUN_11530, SLUN_22325, SLUN_24905.
trans-3-Chloro-2-propene-1-ol <=> trans-3-Chloroallyl aldehyde. trans-3-Chloro-2-propene-1-ol + NAD+ <=> trans-3-Chloroallyl aldehyde + NADH + H+ (R05233, EC 1.1.1.1). Catalysed by S-(hydroxymethyl)glutathione dehydrogenase / alcohol dehydrogenase: SLUN_08015, SLUN_11390; acetaldehyde dehydrogenase / alcohol dehydrogenase: SLUN_35545; alcohol dehydrogenase, propanol-preferring: SLUN_32745.
trans-3-Chloroallyl aldehyde <=> trans-3-Chloroacrylic acid. trans-3-Chloroallyl aldehyde + H2O <=> trans-3-Chloroacrylic acid + 2 H+ (R05237, EC 1.2.1.3). Catalysed by aldehyde dehydrogenase (NAD+): SLUN_08020, SLUN_11530, SLUN_22325, SLUN_24905.
cis-3-Chloro-2-propene-1-ol <=> cis-3-Chloroallyl aldehyde. cis-3-Chloro-2-propene-1-ol + NAD+ <=> cis-3-Chloroallyl aldehyde + NADH + H+ (R05234, EC 1.1.1.1). Catalysed by S-(hydroxymethyl)glutathione dehydrogenase / alcohol dehydrogenase: SLUN_08015, SLUN_11390; acetaldehyde dehydrogenase / alcohol dehydrogenase: SLUN_35545; alcohol dehydrogenase, propanol-preferring: SLUN_32745.
cis-3-Chloroallyl aldehyde <=> cis-3-Chloroacrylic acid. cis-3-Chloroallyl aldehyde + H2O <=> cis-3-Chloroacrylic acid + 2 H+ (R05238, EC 1.2.1.3). Catalysed by aldehyde dehydrogenase (NAD+): SLUN_08020, SLUN_11530, SLUN_22325, SLUN_24905.
Benzoylacetyl-CoA <=> Benzoyl-CoA. Benzoylacetyl-CoA + CoA <=> Benzoyl-CoA + Acetyl-CoA (R05506, EC 2.3.1.16). Catalysed by acetyl-CoA acyltransferase: SLUN_09855, SLUN_11415, SLUN_11570, SLUN_25810, SLUN_30655.
Phenylpropanoate <=> cis-3-(Carboxy-ethyl)-3,5-cyclo-hexadiene-1,2-diol. Phenylpropanoate + Oxygen + NADH + H+ <=> cis-3-(Carboxy-ethyl)-3,5-cyclo-hexadiene-1,2-diol + NAD+ (R06782, EC 1.14.12.19). Catalysed by 3-phenylpropionate/trans-cinnamate dioxygenase ferredoxin reductase component: SLUN_10330, SLUN_12550; 3-phenylpropionate/trans-cinnamate dioxygenase ferredoxin component: SLUN_09225, SLUN_37320.
Urea-1-carboxylate <=> CO2. Urea-1-carboxylate + H2O <=> 2 CO2 + 2 Ammonia (R00005, EC 3.5.1.54). Catalysed by allophanate hydrolase: SLUN_07590.
1-Hydroxymethylnaphthalene <=> 1-Naphthaldehyde. 1-Hydroxymethylnaphthalene + NAD+ <=> 1-Naphthaldehyde + NADH + H+ (R06917, EC 1.1.1.1). Catalysed by S-(hydroxymethyl)glutathione dehydrogenase / alcohol dehydrogenase: SLUN_08015, SLUN_11390; acetaldehyde dehydrogenase / alcohol dehydrogenase: SLUN_35545; alcohol dehydrogenase, propanol-preferring: SLUN_32745.
(2-Naphthyl)methanol <=> 2-Naphthaldehyde. (2-Naphthyl)methanol + NAD+ <=> 2-Naphthaldehyde + NADH + H+ (R06927, EC 1.1.1.1). Catalysed by S-(hydroxymethyl)glutathione dehydrogenase / alcohol dehydrogenase: SLUN_08015, SLUN_11390; acetaldehyde dehydrogenase / alcohol dehydrogenase: SLUN_35545; alcohol dehydrogenase, propanol-preferring: SLUN_32745.
2-Phenylacetamide <=> Phenylacetic acid. 2-Phenylacetamide + H2O <=> Phenylacetic acid + Ammonia (R02540, EC 3.5.1.4). Catalysed by amidase: SLUN_04515, SLUN_13365, SLUN_32370.
Phenylacetonitrile <=> Phenylacetic acid. Phenylacetonitrile + 2 H2O <=> Phenylacetic acid + Ammonia (R07855, EC 3.5.5.1). Catalysed by nitrilase: SLUN_04650.
Benzonitrile <=> Benzoate. Benzonitrile + 2 H2O <=> Benzoate + Ammonia (R05591, EC 3.5.5.1). Catalysed by nitrilase: SLUN_04650.
Benzamide <=> Benzoate. Benzamide + H2O <=> Benzoate + Ammonia (R05590, EC 3.5.1.4). Catalysed by amidase: SLUN_04515, SLUN_13365, SLUN_32370.
Trinitrotoluene <=> 4-Hydroxylamino-2,6-dinitrotoluene. Trinitrotoluene + 2 NADPH + 2 H+ <=> 4-Hydroxylamino-2,6-dinitrotoluene + 2 NADP+ + H2O (R08014, EC 1.-.-.-). Catalysed by N-ethylmaleimide reductase: SLUN_02610, SLUN_09025.
Trinitrotoluene <=> 4-Hydroxylamino-2,6-dinitrotoluene. Trinitrotoluene + 2 NADH + 2 H+ <=> 4-Hydroxylamino-2,6-dinitrotoluene + 2 NAD+ + H2O (R08017, EC 1.-.-.-). Catalysed by N-ethylmaleimide reductase: SLUN_02610, SLUN_09025.
Trinitrotoluene <=> 2-Hydroxylamino-4,6-dinitrotoluene. Trinitrotoluene + 2 NADH + 2 H+ <=> 2-Hydroxylamino-4,6-dinitrotoluene + 2 NAD+ + H2O (R08042, EC 1.-.-.-). Catalysed by N-ethylmaleimide reductase: SLUN_02610, SLUN_09025.
1D-chiro-Inositol <=> 1-Keto-D-chiro-inositol. 1D-chiro-Inositol + NAD+ <=> 1-Keto-D-chiro-inositol + NADH + H+ (R09951, EC 1.1.1.369). Catalysed by myo-inositol 2-dehydrogenase / D-chiro-inositol 1-dehydrogenase: SLUN_32205.
Methanesulfonic acid <=> Sulfite. Methanesulfonic acid + Reduced FMN + Oxygen <=> FMN + Sulfite + H2O + Formaldehyde (R10206, EC 1.14.14.34, 1.14.14.5). Catalysed by FMN reductase: ssuE (SLUN_03525), SLUN_20605.
2-Aminoethylphosphonate <=> Phosphonoacetaldehyde. 2-Aminoethylphosphonate + Oxygen + H2O <=> Phosphonoacetaldehyde + Ammonia + Hydrogen peroxide (R13389, EC 1.5.3.27). Catalysed by 2-(methylaminoethyl)phosphonate oxidase: SLUN_14625.
3,24-Dioxocholest-4-en-26-oyl-CoA <=> 3-Oxochol-4-en-24-oyl-CoA. 3,24-Dioxocholest-4-en-26-oyl-CoA + CoA <=> 3-Oxochol-4-en-24-oyl-CoA + Propanoyl-CoA (R13467, EC 2.3.1.16). Catalysed by acetyl-CoA acyltransferase: SLUN_09855, SLUN_11415, SLUN_11570, SLUN_25810, SLUN_30655.
(22S)-Hydroxy-3-oxochol-4-en-24-oyl-CoA <=> 3,22-Dioxochol-4-en-24-oyl-CoA. (22S)-Hydroxy-3-oxochol-4-en-24-oyl-CoA + NAD+ <=> 3,22-Dioxochol-4-en-24-oyl-CoA + NADH + H+ (R13470, EC 1.1.1.-). Catalysed by (22S)-hydroxy-3-oxochol-4-en-24-oyl-CoA dehydrogenase: SLUN_11385.
3,22-Dioxochol-4-en-24-oyl-CoA <=> 3-Oxopregnene-20-carboxyl-CoA. 3,22-Dioxochol-4-en-24-oyl-CoA + CoA <=> 3-Oxopregnene-20-carboxyl-CoA + Acetyl-CoA (R13471, EC 2.3.1.16). Catalysed by acetyl-CoA acyltransferase: SLUN_09855, SLUN_11415, SLUN_11570, SLUN_25810, SLUN_30655.
3-Oxo-4,17-pregnadiene-20-carboxyl-CoA <=> 17-Hydroxy-3-oxo-4-pregnene-20-carboxyl-CoA. 3-Oxo-4,17-pregnadiene-20-carboxyl-CoA + H2O <=> 17-Hydroxy-3-oxo-4-pregnene-20-carboxyl-CoA (R13473, EC 4.2.1.-). Catalysed by 3-oxo-4,17-pregnadiene-20-carboxyl-CoA hydratase alpha subunit: SLUN_19340; 3-oxo-4,17-pregnadiene-20-carboxyl-CoA hydratase beta subunit: SLUN_19330.
17-Hydroxy-3-oxo-4-pregnene-20-carboxyl-CoA <=> Androstenedione. 17-Hydroxy-3-oxo-4-pregnene-20-carboxyl-CoA <=> Androstenedione + Propanoyl-CoA (R13474, EC 4.1.3.-). Catalysed by 17-hydroxy-3-oxo-4-pregnene-20-carboxyl-CoA lyase: SLUN_19325.
(2E)-3-[(3aS,4S,5R,7aS)-5-Hydroxy-7a-methyl-1-oxooctahydro-1H-inden-4-yl]prop-2-enoyl-CoA <=> 3-[(3aS,4S,5R,7aS)-5-Hydroxy-7a-methyl-1-oxooctahydro-1H-inden-4-yl]-3-hydroxypropanoyl-CoA. (2E)-3-[(3aS,4S,5R,7aS)-5-Hydroxy-7a-methyl-1-oxooctahydro-1H-inden-4-yl]prop-2-enoyl-CoA + H2O <=> 3-[(3aS,4S,5R,7aS)-5-Hydroxy-7a-methyl-1-oxooctahydro-1H-inden-4-yl]-3-hydroxypropanoyl-CoA (R13477, EC 4.2.1.-). Catalysed by enoyl-CoA hydratase: SLUN_07985.
3-[(3aS,4S,5R,7aS)-5-Hydroxy-7a-methyl-1-oxooctahydro-1H-inden-4-yl]-3-oxopropanoyl-CoA <=> (3aS,4S,5R,7aS)-5-Hydroxy-7a-methyl-1-oxooctahydro-1H-indene-4-carboxyl-CoA + Acetyl-CoA. 3-[(3aS,4S,5R,7aS)-5-Hydroxy-7a-methyl-1-oxooctahydro-1H-inden-4-yl]-3-oxopropanoyl-CoA + CoA <=> (3aS,4S,5R,7aS)-5-Hydroxy-7a-methyl-1-oxooctahydro-1H-indene-4-carboxyl-CoA + Acetyl-CoA (R13479, EC 2.3.1.16). Catalysed by acetyl-CoA acyltransferase: SLUN_09855, SLUN_11415, SLUN_11570, SLUN_25810, SLUN_30655.
(3aS,4S,5R,7aS)-5-Hydroxy-7a-methyl-1-oxooctahydro-1H-indene-4-carboxyl-CoA <=> (7aS)-7a-Methyl-1,5-dioxo-2,3,5,6,7,7a-hexahydro-1H-indene-4-carboxyl-CoA (R13480). Catalysed by hydroxylacyl dehydrogenase: SLUN_09865; acyl-CoA dehydrogenase: SLUN_09840.
(3R)-2-(2-carboxyethyl)-3-methyl-6-oxocyclohex-1-ene-1-carboxyl-CoA <=> 9-Carboxy-6-methyl-3,7-dioxononanoyl-CoA. (3R)-2-(2-carboxyethyl)-3-methyl-6-oxocyclohex-1-ene-1-carboxyl-CoA + H2O <=> 9-Carboxy-6-methyl-3,7-dioxononanoyl-CoA (R13482, EC 4.1.-.-). Catalysed by COCHEA-CoA hydrolase alpha subunit: SLUN_09830; COCHEA-CoA hydrolase beta subunit: SLUN_09835.
9-Carboxy-6-methyl-3,7-dioxononanoyl-CoA <=> 7-Carboxy-4-methyl-5-oxoheptanoyl-CoA. 9-Carboxy-6-methyl-3,7-dioxononanoyl-CoA + CoA <=> 7-Carboxy-4-methyl-5-oxoheptanoyl-CoA + Acetyl-CoA (R13483, EC 2.3.1.16). Catalysed by acetyl-CoA acyltransferase: SLUN_09855, SLUN_11415, SLUN_11570, SLUN_25810, SLUN_30655.
Guanidine <=> Carboxyguanidine. ATP + Guanidine + HCO3- <=> ADP + Orthophosphate + Carboxyguanidine (R13626, EC 6.3.4.26). Catalysed by urea/guanidine carboxylase: SLUN_07585.
Carboxyguanidine <=> Urea-1-carboxylate. Carboxyguanidine + H2O <=> Urea-1-carboxylate + Ammonia (R13628, EC 3.5.1.140). Catalysed by carboxyguanidine deiminase: SLUN_07575; carboxyguanidine deiminase: SLUN_07580.

Other genes on the map
SLUN_33960: carnitine dehydratase [K01796; EC 5.1.99.4]
SLUN_11395: 3-alpha,7-alpha, 12-alpha-trihydroxy-5-beta-cholest-24-enoyl-CoA hydratase [K28218; EC 4.2.1.-]
SLUN_17250: acyl-CoA dehydrogenase [K28222; EC 1.3.99.-]
SLUN_09815: short-chain dehydrogenase [K28225; EC 1.1.-.-]
SLUN_09825: enoyl-CoA hydratase [K28227; EC 4.1.-.-]
SLUN_09870: acyl-CoA dehydrogenase [K28230; EC 1.3.99.-]
SLUN_09875: acyl-CoA dehydrogenase [K28231; EC 1.3.99.-]

The pathway described above: Microbial metabolism in diverse environments - Streptomyces lunaelactis
KEGG pathway slk01120

Modules complete in this genome
Ectoine biosynthesis, aspartate => ectoine (M00033)
Pentose phosphate pathway (Pentose phosphate cycle) (M00004)
Pentose phosphate pathway, oxidative phase, glucose-6P => ribulose-5P (M00006)
Pentose phosphate pathway, non-oxidative phase, fructose-6P => ribose-5P (M00007)
Assimilatory sulfate reduction, sulfate => H2S (M00176)
Dissimilatory nitrate reduction, nitrate => ammonia (M00530)
Phosphate acetyltransferase-acetate kinase pathway, acetyl-CoA => acetate (M00579)
CAM (Crassulacean acid metabolism), dark (M00168)
